Path2Models BMID000000140837: Limonene and pinene degradation
Organism: Brucella abortus (strain S19)
5 reactions and 7 genes.
The model assigns no subsystems; reactions are grouped by the KEGG pathway of their KEGG reaction, so a group may be only a fragment of its pathway. Arrows are two-way because the pipeline did not curate directions.

- H2O + Myrtenol + an oxidized electron acceptor <-> AH2 + dioxygen + alpha-pinene in the intracellular. alpha-Pinene dehydrogenase (EC 1.14.-.-), encoded by BAbS19_II07720.
- H2O + pinocarveol <-> 2 H(+) + dioxygen + alpha-pinene + 2 e(-) in the intracellular. alpha-Pinene monooxygenase (EC 1.14.-.-), encoded by BAbS19_II07720.
- H2O + perillyl aldehyde + NAD(+) <-> 2 H(+) + NADH(2-) + perillate in the intracellular. Aldehyde:NAD+ oxidoreductase (EC 1.2.1.3), encoded by BAbS19_I01980 or BAbS19_II03100 or BAbS19_II05330 or BAbS19_II09050.
- 3-Hydroxy-2,6-dimethyl-5-methylene-heptanoyl-CoA <-> trans-2-Methyl-5-isopropylhexa-2,5-dienoyl-CoA + H2O in the intracellular. trans-2-Methyl-5-isopropylhexa-2,5-dienoyl-CoA hydro-lyase (EC 4.2.1.17), encoded by BAbS19_I20460 or BAbS19_II04190.
- 3-Hydroxy-2,6-dimethyl-5-methylene-heptanoyl-CoA <-> cis-2-Methyl-5-isopropylhexa-2,5-dienoyl-CoA + H2O in the intracellular. cis-2-Methyl-5-isopropylhexa-2,5-dienoyl-CoA hydro-lyase (EC 4.2.1.17), encoded by BAbS19_I20460 or BAbS19_II04190.